Glycerol and Glycerol-3-phosphate Uptake and Utilization in Burkholderia cepacia
Subsystem of Burkholderia_cepacia_R1808_SEED_model (yw595/SEED), a genome-scale metabolic model of Burkholderia cepacia. It holds 6 reactions and 4 genes.

1. ATP:glycerol 3-phosphotransferase, EC 2.7.1.30
   ATP + Glycerol <-> ADP + Glycerol-3-phosphate  (cytosol)
   Genes: peg.5475

2. sn-Glycero-3-phosphoethanolamine glycerophosphohydrolase, EC 3.1.4.46
   H2O + Glycerophosphoethanolamine <-> Glycerol-3-phosphate + Aminoethanol  (cytosol)
   Genes: peg.5217

3. sn-Glycerol-3-phosphate:NAD+ 2-oxidoreductase, EC 1.1.1.8
   NAD + Glycerol-3-phosphate <-> NADH + H+ + Glycerone-phosphate  (cytosol)
   Genes: peg.4047

4. sn-Glycerol-3-phosphate:(acceptor) 2-oxidoreductase, EC 1.1.99.5
   FAD + Glycerol-3-phosphate <-> Glycerone-phosphate + FADH2  (cytosol)
   Genes: peg.5474

5. sn-Glycerol-3-phosphate:NADP+ 2-oxidoreductase, EC 1.1.1.94
   NADP + Glycerol-3-phosphate <-> NADPH + H+ + Glycerone-phosphate  (cytosol)
   Genes: peg.4047

6. sn-Glycero-3-phosphocholine glycerophosphohydrolase, EC 3.1.4.46
   H2O + Glycerophosphocholine <-> Glycerol-3-phosphate + Choline  (cytosol)
   Genes: peg.5217

Genes: peg.5475, peg.5217, peg.4047, peg.5474